model_Lplantarum_diamond_sampler (BioSystemsUM/merlinv4_paper), a genome-scale metabolic model of Lactiplantibacillus plantarum WCFS1: subsystems with one or two reactions

Biosynthesis of various secondary metabolites - part 2
1. L-Dihydroanticapsin + NAD+ <=> L-Anticapsin + NADH + H+, EC 1.1.1.385
   NAD+ + L-Dihydroanticapsin ⇌ H+ + L-Anticapsin + NADH  (inside)
   Genes: lp_2764 or lp_3033 or lp_1674 or lp_3657 or lp_3500 or lp_3623
2. Fumiquinazoline C <=> Fumiquinazoline D
   Fumiquinazoline C ⇌ Fumiquinazoline D  (inside)

Novobiocin biosynthesis
1. L-Tyrosine + 2-Oxoglutarate <=> 3-(4-Hydroxyphenyl)pyruvate + L-Glutamate, EC 2.6.1.57, 2.6.1.5, 2.6.1.1, 2.6.1.9
   L-Tyrosine + 2-Oxoglutarate ⇌ L-Glutamate + 3-(4-Hydroxyphenyl)pyruvate  (inside)
   Genes: lp_2551 or lp_1280 or lp_1410
2. Prephenate + NAD+ <=> 3-(4-Hydroxyphenyl)pyruvate + CO2 + NADH + H+, EC 1.3.1.12
   Prephenate + NAD+ ⇌ H+ + NADH + 3-(4-Hydroxyphenyl)pyruvate + CO2  (inside)
   Genes: lp_2034

alpha-Linolenic acid metabolism
1. (9Z,15Z)-(13S)-12,13-Epoxyoctadeca-9,11,15-trienoic acid + H2O <=> 9-Hydroxy-12-oxo-10(E),15(Z)-octadecadienoic acid
   H2O + (9Z,15Z)-(13S)-12,13-Epoxyoctadeca-9,11,15-trienoic acid ⇌ 9-Hydroxy-12-oxo-10(E),15(Z)-octadecadienoic acid  (inside)
2. 3-Hexenal + NADH + H+ <=> 3-Hexenol + NAD+, EC 1.1.1.1
   H+ + NADH + 3-Hexenal ⇌ NAD+ + 3-Hexenol  (inside)
   Genes: lp_2873

Biosynthesis of type II polyketide products
1. Tetrangomycin <=> Tetrangulol + H2O
   Tetrangomycin ⇌ H2O + Tetrangulol  (inside)
2. Reduced FMN + NAD+ <=> FMN + NADH + H+, EC 1.5.1.42, 1.5.1.39, 1.5.1.36, 1.5.1.41
   NAD+ + Reduced FMN ⇌ H+ + NADH + FMN  (inside)
   Genes: lp_2733

Carbapenem biosynthesis
1. L-Glutamate 5-semialdehyde + Orthophosphate + NADP+ <=> L-Glutamyl 5-phosphate + NADPH + H+, EC 1.2.1.41
   L-Glutamate 5-semialdehyde + NADP+ + Orthophosphate ⇌ H+ + L-Glutamyl 5-phosphate + NADPH  (inside)
   Genes: lp_0017
2. ATP + L-Glutamate <=> ADP + L-Glutamyl 5-phosphate, EC 2.7.2.11
   L-Glutamate + ATP ⇌ L-Glutamyl 5-phosphate + ADP  (inside)
   Genes: lp_0016

Benzoate degradation
1. 2,3-Dihydroxybenzoate <=> Catechol + CO2, EC 4.1.1.46
   2,3-Dihydroxybenzoate ⇌ Catechol + CO2  (inside)
   Genes: lp_3427
2. 2-Carboxy-2,5-dihydro-5-oxofuran-2-acetate <=> 2-Oxo-2,3-dihydrofuran-5-acetate + CO2, EC 4.1.1.44
   2-Carboxy-2,5-dihydro-5-oxofuran-2-acetate ⇌ 2-Oxo-2,3-dihydrofuran-5-acetate + CO2  (inside)
   Genes: lp_2852

Tropane, piperidine and pyridine alkaloid biosynthesis
1. (S)-2,3,4,5-Tetrahydropyridine-2-carboxylate + H2O <=> L-2-Aminoadipate 6-semialdehyde, EC 1.2.1.31, 1.4.1.18
   H2O + (S)-2,3,4,5-Tetrahydropyridine-2-carboxylate ⇌ L-2-Aminoadipate 6-semialdehyde  (inside)
2. L-Phenylalanine + 2-Oxoglutarate <=> Phenylpyruvate + L-Glutamate, EC 2.6.1.57, 2.6.1.5, 2.6.1.1, 2.6.1.9
   2-Oxoglutarate + L-Phenylalanine ⇌ L-Glutamate + Phenylpyruvate  (inside)
   Genes: lp_2551 or lp_1410 or lp_1280

Sphingolipid metabolism
1. Digalactosylceramide + H2O <=> Galactosylceramide + D-Galactose, EC 3.2.1.22
   Digalactosylceramide + H2O ⇌ D-Galactose + Galactosylceramide  (inside)
   Genes: lp_3485
2. Lactosylceramide + H2O <=> Glucosylceramide + D-Galactose, EC 3.2.1.23
   H2O + Lactosylceramide ⇌ Glucosylceramide + D-Galactose  (inside)
   Genes: lp_3483 or lp_3484 or lp_3469

Neomycin, kanamycin and gentamicin biosynthesis
1. ATP + D-Glucose <=> ADP + D-Glucose 6-phosphate, EC 2.7.1.2, 2.7.1.1
   ATP + D-Glucose ⇌ D-Glucose 6-phosphate + ADP  (inside)
   Genes: lp_1573

D-Arginine and D-ornithine metabolism
1. L-Ornithine <=> D-Ornithine, EC 5.1.1.9, 5.1.1.10, 5.1.1.12
   L-Ornithine ⇌ D-Ornithine  (inside)
   Genes: lp_1721

Biosynthesis of various secondary metabolites - part 3
1. L-Ornithine <=> D-Ornithine, EC 5.1.1.9, 5.1.1.10, 5.1.1.12
   L-Ornithine ⇌ D-Ornithine  (inside)
   Genes: lp_1721
2. L-Serine + Acetyl-CoA <=> O-Acetyl-L-serine + CoA, EC 2.3.1.30
   L-Serine + Acetyl-CoA ⇌ O-Acetyl-L-serine + CoA  (inside)
   Genes: lp_0254

Insect hormone biosynthesis
1. 2-trans,6-trans-Farnesal + NAD+ + H2O <=> Farnesoic acid + NADH + H+, EC 1.2.1.3
   H2O + NAD+ + 2-trans,6-trans-Farnesal ⇌ H+ + Farnesoic acid + NADH  (inside)
   Genes: lp_2873

D-Alanine metabolism
1. L-Alanine <=> D-Alanine, EC 5.1.1.1
   L-Alanine ⇌ D-Alanine  (inside)
   Genes: lp_0523
2. ATP + 2 D-Alanine <=> ADP + Orthophosphate + D-Alanyl-D-alanine, EC 6.3.2.4
   2 D-Alanine + ATP ⇌ D-Alanyl-D-alanine + ADP + Orthophosphate  (inside)
   Genes: lp_2345

Monoterpenoid biosynthesis
1. 1,6,6-Trimethyl-2,7-dioxabicyclo[3.2.2]nonan-3-one <=> 4,5-Dihydro-5,5-dimethyl-4-(3-oxobutyl)furan-2(3H)-one
   1,6,6-Trimethyl-2,7-dioxabicyclo[3.2.2]nonan-3-one ⇌ 4,5-Dihydro-5,5-dimethyl-4-(3-oxobutyl)furan-2(3H)-one  (inside)

Naphthalene degradation
1. (2-Naphthyl)methanol + NAD+ <=> 2-Naphthaldehyde + NADH + H+, EC 1.1.1.1
   (2-Naphthyl)methanol + NAD+ ⇌ H+ + NADH + 2-Naphthaldehyde  (inside)
   Genes: lp_2873
2. 1-Hydroxymethylnaphthalene + NAD+ <=> 1-Naphthaldehyde + NADH + H+, EC 1.1.1.1
   1-Hydroxymethylnaphthalene + NAD+ ⇌ H+ + 1-Naphthaldehyde + NADH  (inside)
   Genes: lp_2873

Geraniol degradation
1. Geraniol + NAD+ <=> Geranial + NADH + H+, EC 1.1.1.347
   Geraniol + NAD+ ⇌ H+ + NADH + Geranial  (inside)
   Genes: lp_3054

Arachidonic acid metabolism
1. 2 Glutathione + 15(S)-HPETE <=> Glutathione disulfide + (15S)-15-Hydroxy-5,8,11-cis-13-trans-eicosatetraenoate + H2O, EC 1.11.1.9
   2 Glutathione + 15(S)-HPETE ⇌ Glutathione disulfide + H2O + (15S)-15-Hydroxy-5,8,11-cis-13-trans-eicosatetraenoate  (inside)
   Genes: lp_0220
2. 2 Glutathione + 5(S)-HPETE <=> Glutathione disulfide + 5(S)-HETE + H2O, EC 1.11.1.9
   2 Glutathione + 5(S)-HPETE ⇌ Glutathione disulfide + H2O + 5(S)-HETE  (inside)
   Genes: lp_0220

Lysine degradation
1. 4-Trimethylammoniobutanal + NAD+ + H2O <=> 4-Trimethylammoniobutanoate + NADH + H+, EC 1.2.1.47, 1.2.1.3
   H2O + NAD+ + 4-Trimethylammoniobutanal ⇌ H+ + NADH + 4-Trimethylammoniobutanoate  (inside)
   Genes: lp_2873
2. 2-Oxoadipate + CoA + NAD+ <=> Glutaryl-CoA + CO2 + NADH + H+, EC 1.2.4.2, 2.3.1.61, 1.8.1.4
   NAD+ + 2-Oxoadipate + CoA ⇌ H+ + NADH + Glutaryl-CoA + CO2  (inside)
   Genes: lp_2151

Carotenoid biosynthesis
1. 2 trans,trans-Farnesyl diphosphate <=> Diphosphate + Presqualene diphosphate, EC 2.5.1.21, 2.5.1.96, 2.5.1.103
   2 trans,trans-Farnesyl diphosphate ⇌ Diphosphate + Presqualene diphosphate  (inside)
   Genes: lp_3263
2. Presqualene diphosphate <=> 4,4'-Diapophytoene + Diphosphate, EC 2.5.1.96
   Presqualene diphosphate ⇌ Diphosphate + 4,4'-Diapophytoene  (inside)
   Genes: lp_3263

Phosphonate and phosphinate metabolism
1. 2-Aminoethylphosphonate + Pyruvate <=> Phosphonoacetaldehyde + L-Alanine, EC 2.6.1.37
   Pyruvate + 2-Aminoethylphosphonate ⇌ Phosphonoacetaldehyde + L-Alanine  (inside)
   Genes: lp_0710
2. Phosphonoacetaldehyde + H2O <=> Acetaldehyde + Orthophosphate, EC 3.11.1.1
   H2O + Phosphonoacetaldehyde ⇌ Acetaldehyde + Orthophosphate  (inside)
   Genes: lp_0711

Mannose type O-glycan biosynthesis
1. CTP + D-Ribitol 5-phosphate <=> Diphosphate + CDP-ribitol, EC 2.7.7.40
   D-Ribitol 5-phosphate + CTP ⇌ Diphosphate + CDP-ribitol  (inside)
   Genes: lp_1816

Biosynthesis of vancomycin group antibiotics
1. dTDP-glucose <=> dTDP-4-oxo-6-deoxy-D-glucose + H2O, EC 4.2.1.46
   dTDP-glucose ⇌ H2O + dTDP-4-oxo-6-deoxy-D-glucose  (inside)
   Genes: lp_1189

Acarbose and validamycin biosynthesis
1. dTTP + D-Glucose 1-phosphate <=> Diphosphate + dTDP-glucose, EC 2.7.7.24
   D-Glucose 1-phosphate + dTTP ⇌ Diphosphate + dTDP-glucose  (inside)
   Genes: lp_1186
2. dTDP-glucose <=> dTDP-4-oxo-6-deoxy-D-glucose + H2O, EC 4.2.1.46
   dTDP-glucose ⇌ H2O + dTDP-4-oxo-6-deoxy-D-glucose  (inside)
   Genes: lp_1189

Caprolactam degradation
1. 6-Hydroxyhexan-6-olide <=> Adipate semialdehyde
   6-Hydroxyhexan-6-olide ⇌ Adipate semialdehyde  (inside)

Sesquiterpenoid and triterpenoid biosynthesis
1. 2 trans,trans-Farnesyl diphosphate <=> Diphosphate + Presqualene diphosphate, EC 2.5.1.21, 2.5.1.96, 2.5.1.103
   2 trans,trans-Farnesyl diphosphate ⇌ Diphosphate + Presqualene diphosphate  (inside)
   Genes: lp_3263

Steroid biosynthesis
1. 2 trans,trans-Farnesyl diphosphate <=> Diphosphate + Presqualene diphosphate, EC 2.5.1.21, 2.5.1.96, 2.5.1.103
   2 trans,trans-Farnesyl diphosphate ⇌ Diphosphate + Presqualene diphosphate  (inside)
   Genes: lp_3263

Phenylalanine metabolism
1. L-Phenylalanine + 2-Oxoglutarate <=> Phenylpyruvate + L-Glutamate, EC 2.6.1.57, 2.6.1.5, 2.6.1.1, 2.6.1.9
   2-Oxoglutarate + L-Phenylalanine ⇌ L-Glutamate + Phenylpyruvate  (inside)
   Genes: lp_2551 or lp_1410 or lp_1280

Steroid degradation
1. 9alpha-Hydroxyandrosta-1,4-diene-3,17-dione <=> 3-Hydroxy-9,10-secoandrosta-1,3,5(10)-triene-9,17-dione
   9alpha-Hydroxyandrosta-1,4-diene-3,17-dione ⇌ 3-Hydroxy-9,10-secoandrosta-1,3,5(10)-triene-9,17-dione  (inside)

Biosynthesis of various secondary metabolites - part 1
1. 3alpha-Hydroxy-3,5-dihydromonacolin L acid <=> Monacolin L acid + H2O, EC 1.14.14.124
   3alpha-Hydroxy-3,5-dihydromonacolin L acid ⇌ H2O + Monacolin L acid  (inside)

Non enzymatic
1. 2 2,3,6-Trihydroxypyridine + 2 Oxygen <=> Blue pigment + 2 Hydrogen peroxide
   2 Oxygen + 2 2,3,6-Trihydroxypyridine ⇌ Blue pigment + 2 Hydrogen peroxide  (inside)
2. 2 3-Hydroxyanthranilate + 4 Oxygen <=> Cinnavalininate + 2 Superoxide + 2 Hydrogen peroxide + 2 H+, EC 1.11.1.21, 1.11.1.6
   4 Oxygen + 2 3-Hydroxyanthranilate ⇌ 2 H+ + 2 Superoxide + Cinnavalininate + 2 Hydrogen peroxide  (inside)
   Genes: lp_3578

C5-Branched dibasic acid metabolism
1. (S)-2-Acetolactate <=> (R)-Acetoin + CO2, EC 4.1.1.5
   (S)-2-Acetolactate ⇌ (R)-Acetoin + CO2  (inside)
   Genes: lp_2030

Benzoxazinoid biosynthesis
1. Indoleglycerol phosphate <=> Indole + D-Glyceraldehyde 3-phosphate, EC 4.1.2.8, 4.2.1.20
   Indoleglycerol phosphate ⇌ Indole + D-Glyceraldehyde 3-phosphate  (inside)
   Genes: lp_1658 or lp_1657

Prodigiosin biosynthesis
1. Dodecanoyl-[acyl-carrier protein] + H2O <=> Acyl-carrier protein + Dodecanoic acid, EC 3.1.2.21, 3.1.2.14
   H2O + Dodecanoyl-[acyl-carrier protein] ⇌ Acyl-carrier protein + Dodecanoic acid  (inside)
   Genes: lp_0708

Penicillin and cephalosporin biosynthesis
1. Penicillin + H2O <=> Penicilloic acid, EC 3.5.2.6
   H2O + Penicillin ⇌ Penicilloic acid  (inside)
   Genes: lp_0041 or lp_2385

Biosynthesis of ansamycins
1. Aminofructose 6-phosphate + D-Ribose 5-phosphate <=> Iminoerythrose 4-phosphate + Sedoheptulose 7-phosphate, EC 2.2.1.1
   Aminofructose 6-phosphate + D-Ribose 5-phosphate ⇌ Iminoerythrose 4-phosphate + Sedoheptulose 7-phosphate  (inside)
   Genes: lp_3538 or lp_1083 or lp_3135

Atrazine degradation
1. 1-Carboxybiuret <=> Biuret + CO2
   1-Carboxybiuret ⇌ CO2 + Biuret  (inside)

Nitrotoluene degradation
1. 4 4-Hydroxylamino-2,6-dinitrotoluene + Oxygen <=> 2 2,2',6,6'-Tetranitro-4,4'-azoxytoluene + 4 H2O
   Oxygen + 4 4-Hydroxylamino-2,6-dinitrotoluene ⇌ 4 H2O + 2 2,2',6,6'-Tetranitro-4,4'-azoxytoluene  (inside)